Ubiquinone and other terpenoid-quinone biosynthesis in Mobiluncus curtisii ATCC 43063
Subsystem of AGORA2 Mobiluncus curtisii ATCC 43063, a genome-scale metabolic model of Mobiluncus curtisii ATCC 43063, version 2.01. It holds 8 reactions and 8 genes.
Reactions are grouped by the subsystem they have in other AGORA2 strains.

- chorismate <-> Isochorismate in the cytoplasm. isochorismate synthase (EC 5.4.99.6), encoded by 548479.6.958.peg. MetaNetX MNXR3070.
- 2-Oxoglutarate + H+ + Isochorismate -> 2-Succinyl-5-enolpyruvyl-6-hydroxy-3-cyclohexene-1-carboxylate + CO2 in the cytoplasm. 2-succinyl-5-enolpyruvyl-6-hydroxy-3-cyclohexene-1-carboxylic-acid synthase (EC 2.2.1.9), encoded by 548479.6.951.peg. MetaNetX MNXR57284.
- 2-Succinyl-6-hydroxy-2,4-cyclohexadiene-1-carboxylate -> H2O + o-Succinylbenzoate in the cytoplasm. O-succinylbenzoate-CoA synthase (EC 4.2.1.-), encoded by 548479.6.947.peg. MetaNetX MNXR4945.
- ATP + CoA + o-Succinylbenzoate -> AMP + Diphosphate + O-Succinylbenzoyl-CoA in the cytoplasm. o-succinylbenzoate-CoA ligase (EC 6.2.1.26), encoded by 548479.6.943.peg. MetaNetX MNXR4944.
- H+ + O-Succinylbenzoyl-CoA -> 1,4-Dihydroxy-2-naphthoyl-CoA + H2O in the cytoplasm. 1,4-dihydroxy-2-naphthoyl-CoA synthase, encoded by 548479.6.peg.945.
- O-Succinylbenzoyl-CoA -> CoA + 1,4-Dihydroxy-2-naphthoate in the cytoplasm. naphthoate synthase (EC 4.1.3.36), encoded by 548479.6.945.peg. MetaNetX MNXR3857.
- 1,4-Dihydroxy-2-naphthoate + all-trans-Octaprenyl diphosphate -> 2-Demethylmenaquinone 8 + CO2 + H+ + Diphosphate in the cytoplasm. 1,4-dihydroxy-2-naphthoate octaprenyltransferase, encoded by 548479.6.929.peg.
- 2-Demethylmenaquinone 8 + S-Adenosyl-L-methionine <-> S-Adenosyl-L-homocysteine + H+ + Menaquinone 8 in the cytoplasm. S-adenosylmethione:2-demthylmenaquinone methyltransferase (menaquinone 8), encoded by 548479.6.954.peg. MetaNetX MNXR68360.